Degradation of flavonoids - Pseudomonas aeruginosa PAO581
KEGG pathway paeo00946
Organism: Pseudomonas aeruginosa PAO581 (Prokaryotes > Bacteria > other Gammaproteobacteria > Pseudomonas)
Genes are placed on KEGG's reference pathway by orthology. The organism may not use every step.
Class: Metabolism > Biosynthesis of other secondary metabolites

Flavonoids are polyphenolic compounds with the C6-C3-C6 skeleton structure. Natural flavonoids, including their O-glycoside and C-glycoside forms, are synthesized as plant secondary metabolites and thus ubiquitously found in foods of plant origin. Because of the potential health benefits of dietary flavonoids, there has been much interest in characterizing the involvement of gut microbiome and identifying key metabolites and their interactions. For example, equol metabolized from soy products is known to have estrogenic activity.

Reactions:
- Daidzin => Daidzein. Daidzin + H2O <=> Daidzein + beta-D-Glucose (R13051, EC 3.2.1.21). Catalysed by beta-glucosidase: bglX (M801_1772).
- Genistin => Genistein. Genistin + H2O <=> Genistein + beta-D-Glucose (R13052, EC 3.2.1.21). Catalysed by beta-glucosidase: bglX.
- Isoquercitrin => Quercetin. Isoquercitrin + H2O <=> Quercetin + beta-D-Glucose (R13065, EC 3.2.1.21). Catalysed by beta-glucosidase: bglX.
- Naringenin 7-O-beta-D-glucoside => Naringenin. Naringenin 7-O-beta-D-glucoside + H2O <=> Naringenin + beta-D-Glucose (R13081, EC 3.2.1.21). Catalysed by beta-glucosidase: bglX.
